Lactobacillus casei strain P1 (Tjmoutinho/Lactobacillus): Drug metabolism - cytochrome P450
Organism: Lacticaseibacillus casei
3 reactions and 2 genes.
The model file names no subsystems; reactions are grouped by the subsystem or pathway that their identifiers have in BiGG, VMH, KEGG or MetaCyc, so a group may be only a fragment of its pathway.

reaction | equation | compartment | EC | gene rule | PMID
4-hydroxy-5-phenyltetrahydro-1,3-oxazin-2-one:NAD+ oxidoreductase | NAD + 4-Hydroxy-5-phenyltetrahydro-1,3-oxazin-2-one ⇌ NADH + H+ + 5-Phenyl-1,3-oxazinane-2,4-dione | cytosol | 1.1.1.1 | 1582__SBML_DOTiSBML_DOT__peg_._1004 or 1582__SBML_DOTiSBML_DOT__peg_._1283 | -
alcophosphamide:NAD+ oxidoreductase | NADH + H+ + Aldophosphamide ⇌ NAD + Alcophosphamide | cytosol | 1.1.1.1 | 1582__SBML_DOTiSBML_DOT__peg_._1004 or 1582__SBML_DOTiSBML_DOT__peg_._1283 | -
2-phenyl-1,3-propanediol monocarbamate:NAD+ oxidoreductase | NAD + 2-Phenyl-1,3-propanediol monocarbamate ⇌ NADH + H+ + 3-Carbamoyl-2-phenylpropionaldehyde | cytosol | 1.1.1.1 | 1582__SBML_DOTiSBML_DOT__peg_._1004 or 1582__SBML_DOTiSBML_DOT__peg_._1283 | -